Alanine, aspartate and glutamate metabolism in Blautia sp. An249
Subsystem of 1965603.0 (lanl/friendlyNets), a genome-scale metabolic model of Blautia sp. An249. It holds 14 reactions and 22 genes.
The model file names no subsystems; reactions are grouped by the subsystem or pathway that their identifiers have in BiGG, VMH, KEGG or MetaCyc, so a group may be only a fragment of its pathway.

reaction | equation | compartment | EC | gene rule | PMID
L-Aspartate:ammonia ligase (AMP-forming) | ATP + NH3 + L-Aspartate => PPi + AMP + 2 H+ + L-Asparagine | cytosol | 6.3.1.1, 6.3.5.4 | WP_087224537.1 | -
Carbon-dioxide:ammonia ligase (ADP-forming,carbamate-phosphorylating) | H2O + 2 ATP + CO2 + NH3 => Carbamoylphosphate + 2 ADP + Phosphate + 3 H+ | cytosol | 6.3.4.16, 6.3.4.16- | WP_087223381.1 | -
L-Alanine:NAD+ oxidoreductase (deaminating) | H2O + NAD + L-Alanine <=> NADH + NH3 + Pyruvate + H+ | cytosol | 1.4.1.1 | WP_087223361.1 | -
L-Alanine:2-oxoglutarate aminotransferase | 2-Oxoglutarate + L-Alanine <=> Pyruvate + L-Glutamate | cytosol | 2.6.1.2 | WP_087224041.1 | -
L-glutamine:D-fructose-6-phosphate isomerase (deaminating) | L-Glutamine + D-fructose-6-phosphate <=> L-Glutamate + D-Glucosamine phosphate | cytosol | 2.6.1.16 | WP_087226125.1 | -
L-Glutamate:NAD+ oxidoreductase (deaminating) | H2O + NAD + L-Glutamate <=> NADH + NH3 + 2-Oxoglutarate + H+ | cytosol | 1.4.1.2, 1.4.1.3, 1.4.1.4 | WP_087226174.1 | -
L-Glutamate:NADP+ oxidoreductase (deaminating) | H2O + NADP + L-Glutamate <=> NADPH + NH3 + 2-Oxoglutarate + H+ | cytosol | 1.4.1.3, 1.4.1.4 | WP_087226174.1 or WP_087224037.1 or WP_087223377.1 or WP_087222181.1 or WP_087223379.1 or WP_087222379.1 | -
L-Aspartate:2-oxoglutarate aminotransferase | 2-Oxoglutarate + L-Aspartate <=> L-Glutamate + Oxaloacetate | cytosol | 2.6.1.1 | WP_087225733.1 or WP_087226145.1 or WP_087225733.1 | -
L-Glutamate:ammonia ligase (ADP-forming) | ATP + NH3 + L-Glutamate => ADP + Phosphate + L-Glutamine + H+ | cytosol | 6.3.1.2 | WP_087223373.1 or WP_087222643.1 or WP_087223383.1 | -
L-aspartate:L-glutamine amido-ligase (AMP-forming) | L-Glutamine + H2O + ATP + L-Aspartate => L-Asparagine + PPi + AMP + L-Glutamate + 2 H+ | cytosol | 6.3.5.4 | WP_087224135.1 | -
L-Glutamate:NADP+ oxidoreductase (transaminating) | NADP + 2 L-Glutamate <=> NADPH + 2-Oxoglutarate + L-Glutamine + H+ | cytosol | 1.4.1.13 | WP_087223377.1 and (WP_087222181.1 or WP_087223379.1 or WP_087222379.1) | -
L-Glutamine amidohydrolase | H2O + L-Glutamine => NH3 + L-Glutamate | cytosol | 3.5.1.2, 3.5.1.38, 6.3.5.4 | WP_087219375.1 or WP_087219372.1 or WP_087222484.1 | -
L-Citrulline:L-aspartate ligase (AMP-forming) | Citrulline + ATP + L-Aspartate => PPi + AMP + 2 H+ + L-Argininosuccinate | cytosol | 6.3.4.5 | WP_087221042.1 | -
2-(Nomega-L-arginino)succinate arginine-lyase (fumarate-forming) | L-Argininosuccinate <=> L-Arginine + Fumarate | cytosol | 4.3.2.1 | WP_087223358.1 | -

Genes: WP_087224135.1, WP_087224041.1, WP_087223358.1, WP_087224537.1, WP_087226125.1, WP_087226174.1, WP_087223373.1, WP_087222643.1, WP_087223383.1, WP_087223381.1, WP_087219375.1, WP_087219372.1, WP_087222484.1, WP_087224037.1, WP_087223377.1, WP_087222181.1, WP_087223379.1, WP_087222379.1, WP_087223361.1, WP_087225733.1, WP_087226145.1, WP_087221042.1